A KEGG organism pathway
Organism: Burkholderia mallei SAVP1 (Prokaryotes > Bacteria > Betaproteobacteria > Burkholderia)
The steps and any description are KEGG's general ones. This genome's genes are matched to them by orthology.

Reactions:
* Succinate + Quinone => Fumarate + Hydroquinone. Quinone + Succinate <=> Hydroquinone + Fumarate (R02164, EC 1.3.5.1). Catalysed by succinate dehydrogenase flavoprotein subunit: sdhA (BMASAVP1_1623); succinate dehydrogenase iron-sulfur subunit: sdhB (BMASAVP1_1624), sdhB-2 (BMASAVP1_1019); succinate dehydrogenase cytochrome b subunit: sdhC (BMASAVP1_1621); succinate dehydrogenase membrane anchor subunit: sdhD (BMASAVP1_1622).
* Ubiquinone + NADH + H+ => Ubiquinol + NAD+. Ubiquinone + NADH + H+ + 4 H+ <=> Ubiquinol + NAD+ + 4 H+ (R11945, EC 7.1.1.2). Catalysed by NADH-quinone oxidoreductase subunit A: nuoA (BMASAVP1_A1130); NADH-quinone oxidoreductase subunit B: nuoB-1 (BMASAVP1_A1131), nuoB-2 (BMASAVP1_0658); NADH-quinone oxidoreductase subunit C: nuoC (BMASAVP1_A1132); NADH-quinone oxidoreductase subunit D: nuoD (BMASAVP1_A1133); NADH-quinone oxidoreductase subunit E: nuoE (BMASAVP1_A1134); NADH-quinone oxidoreductase subunit F: nuoF (BMASAVP1_A1135); NADH-quinone oxidoreductase subunit G: nuoG (BMASAVP1_A1136); NADH-quinone oxidoreductase subunit H: nuoH (BMASAVP1_A1137); NADH-quinone oxidoreductase subunit I: nuoI (BMASAVP1_A1138); NADH-quinone oxidoreductase subunit J: nuoJ (BMASAVP1_A1139); NADH-quinone oxidoreductase subunit K: nuoK (BMASAVP1_A1140); NADH-quinone oxidoreductase subunit L: nuoL (BMASAVP1_A1141); NADH-quinone oxidoreductase subunit M: nuoM (BMASAVP1_A1142); NADH-quinone oxidoreductase subunit N: nuoN (BMASAVP1_A1143).

Other genes on the map:
* ndh (BMASAVP1_1501): NADH dehydrogenase [K03885; EC 1.6.5.9]
* petA (BMASAVP1_A3256): ubiquinol-cytochrome c reductase, iron-sulfur subunit [K00411; EC 7.1.1.8]
* petB (BMASAVP1_A3257): ubiquinol-cytochrome c reductase, cytochrome b [K00412]
* petC (BMASAVP1_A3258): ubiquinol-cytochrome c reductase, cytochrome c1 [K00413]
* BMASAVP1_A0160: protoheme IX farnesyltransferase [K02257; EC 2.5.1.141]
* cyoD-1 (BMASAVP1_A2414): ubiquinol oxidase, subunit IV [K02300]
* cyoD-2 (BMASAVP1_1372): ubiquinol oxidase, subunit IV [K02300]
* coxC (BMASAVP1_A0165): cytochrome c oxidase, subunit III [K02276; EC 7.1.1.9]
* coxA (BMASAVP1_A0169): cytochrome c oxidase, subunit I [K02274; EC 7.1.1.9]
* BMASAVP1_A1899: cytochrome c oxidase family protein [K02275; EC 7.1.1.9]
* coxB (BMASAVP1_A0170): cytochrome c oxidase, subunit II [K02275; EC 7.1.1.9]
* BMASAVP1_A0167: putative cytochrome c oxidase assembly protein ctaG [K02258]
* BMASAVP1_A0161: cytochrome c assembly family protein [K02259; EC 1.17.99.9]
* cyoC (BMASAVP1_1371): ubiquinol oxidase, subunit III [K02299]
* BMASAVP1_A2413: CytOchrome o ubiquinol oxidase subunit 3 [K02299]
* cyoB (BMASAVP1_1370): ubiquinol oxidase, subunit I [K02298; EC 7.1.1.3]
* BMASAVP1_A2412: ubiquinol oxidase subunit 1 (Ubiquinol oxidasepolypeptide I) (Cytochrome A1 subunit 1) (Oxidase BA(3) subunit 1) [K02298; EC 7.1.1.3]
* cyoA-1 (BMASAVP1_A2410): ubiquinol oxidase, subunit II [K02297; EC 7.1.1.3]
* cyoA-2 (BMASAVP1_1369): ubiquinol oxidase, subunit II [K02297; EC 7.1.1.3]
* cydA (BMASAVP1_A0148): cytochrome d ubiquinol oxidase, subunit I [K00425; EC 7.1.1.7]
* BMASAVP1_0836: ubiquinol oxidase family protein [K00425; EC 7.1.1.7]
* cydB (BMASAVP1_A0147): cytochrome d ubiquinol oxidase, subunit II [K00426; EC 7.1.1.7]
* cioB (BMASAVP1_0837): cyanide-insensitive terminal oxidase [K00426; EC 7.1.1.7]
* BMASAVP1_A0146: cyd operon protein YbgT [K00424; EC 7.1.1.7]
* BMASAVP1_A0021: cytochrome c family protein [K08738]
* BMASAVP1_A2336: cytochrome c family protein [K08738]
* atpA-2 (BMASAVP1_1297): ATP synthase F1, alpha subunit [K02111; EC 7.1.2.2, 7.2.2.1]
* atpA-1 (BMASAVP1_A3357): ATP synthase F1, alpha subunit [K02111; EC 7.1.2.2, 7.2.2.1]
* atpD (BMASAVP1_1289): ATP synthase F1, beta subunit [K02112; EC 7.1.2.2, 7.2.2.1]
* atpD-1 (BMASAVP1_A3355): ATP synthase F1, beta subunit [K02112; EC 7.1.2.2, 7.2.2.1]
* BMASAVP1_1299: putative ATP synthase F1, gamma subunit [K02115]
* atpG (BMASAVP1_A3356): ATP synthase F1, gamma subunit [K02115]
* atpH (BMASAVP1_A3358): ATP synthase F1, delta subunit [K02113]
* atpC-2 (BMASAVP1_1291): ATP synthase F1, epsilon subunit [K02114]
* atpC-1 (BMASAVP1_A3354): ATP synthase F1, epsilon subunit [K02114]
* atpB (BMASAVP1_A3361): ATP synthase F0, A subunit [K02108]
* atpB-2 (BMASAVP1_1294): ATP synthase F0, A subunit [K02108]
* BMASAVP1_1296: ATP synthase F0, B subunit [K02109]
* atpF (BMASAVP1_A3359): ATP synthase F0, B subunit [K02109]
* atpE (BMASAVP1_A3360): ATP synthase F0, C subunit [K02110]
* atpE-2 (BMASAVP1_1295): ATP synthase F0, C subunit [K02110]
* ppa (BMASAVP1_A2277): inorganic pyrophosphatase [K01507; EC 3.6.1.1]
* ppk (BMASAVP1_A1299): polyphosphate kinase [K00937; EC 2.7.4.1]

Compounds on the reference map, across all species:
H2O; ATP; NAD+; NADH; Oxygen; ADP; Orthophosphate; Diphosphate; Succinate; FMN; H+; Fumarate; Ubiquinol; Ubiquinone; Cytochrome c; Triphosphate

This pathway is Oxidative phosphorylation - Burkholderia mallei SAVP1.
KEGG pathway bmv00190
Class: Metabolism > Energy metabolism

Modules complete in this genome:
* Cytochrome bd ubiquinol oxidase (M00153)
* NADH:quinone oxidoreductase, prokaryotes (M00144)
* Succinate dehydrogenase, prokaryotes (M00149)
* Cytochrome bc1 complex respiratory unit (M00151)
* Cytochrome c oxidase, prokaryotes (M00155)
* Cytochrome o ubiquinol oxidase (M00417)
* F-type ATPase, prokaryotes and chloroplasts (M00157)
